SRR9275370.asm1 (Gibbons-Lab/2021_microbiome_course_data): Glycerophospholipid metabolism
Organism: an organism or community that the file does not name
95 reactions and 10 genes.
The model file names no subsystems; reactions are grouped by the subsystem or pathway that their identifiers have in BiGG, VMH, KEGG or MetaCyc, so a group may be only a fragment of its pathway.

1. 2-acyl-glycerophospho-ethanolamine acyltransferase (n-C14:0)
   2-Acyl-sn-glycero-3-phosphoethanolamine (n-C14:0) + ATP + Tetradecanoate (n-C14:0) => AMP + Phosphatidylethanolamine (ditetradecanoyl, n-C14:0) + Diphosphate  (cytosol)
   Genes: k141_33_25

2. 2-acyl-glycerophospho-ethanolamine acyltransferase (n-C16:0), EC 2.3.1.40
   2-Acyl-sn-glycero-3-phosphoethanolamine (n-C16:0) + ATP + Hexadecanoate (n-C16:0) => AMP + Phosphatidylethanolamine (dihexadecanoyl, n-C16:0) + Diphosphate  (cytosol)
   Genes: k141_33_25

3. 2-acyl-glycerophospho-ethanolamine acyltransferase (n-C18:0), EC 2.3.1.40
   2-Acyl-sn-glycero-3-phosphoethanolamine (n-C18:0) + ATP + Octadecanoate (n-C18:0) => AMP + Phosphatidylethanolamine (dioctadecanoyl, n-C18:0) + Diphosphate  (cytosol)
   Genes: k141_33_25

4. 2-acyl-glycerophospho-ethanolamine acyltransferase (n-C18:1)
   2-Acyl-sn-glycero-3-phosphoethanolamine (n-C18:1) + ATP + Octadecenoate (n-C18:1) => AMP + Phosphatidylethanolamine (dioctadec-11-enoyl, n-C18:1) + Diphosphate  (cytosol)
   Genes: k141_33_25

5. 2-acyl-glycerophospho-glycerol acyltransferase (n-C14:0)
   2-Acyl-sn-glycero-3-phosphoglycerol (n-C14:0) + ATP + Tetradecanoate (n-C14:0) => AMP + Phosphatidylglycerol (ditetradecanoyl, n-C14:0) + Diphosphate  (cytosol)
   Genes: k141_33_25

6. 2-acyl-glycerophospho-glycerol acyltransferase (n-C16:0)
   2-Acyl-sn-glycero-3-phosphoglycerol (n-C16:0) + ATP + Hexadecanoate (n-C16:0) => AMP + Phosphatidylglycerol (dihexadecanoyl, n-C16:0) + Diphosphate  (cytosol)
   Genes: k141_33_25

7. Cardiolipin synthase (n-C16:0)
   2 Phosphatidylglycerol (dihexadecanoyl, n-C16:0) <=> Cardiolipin (tetrahexadecanoyl, n-C16:0) + Glycerol  (cytosol)

8. CLS
   CDP-1,2-dihexadecanoylglycerol + Phosphatidylglycerol (dihexadecanoyl, n-C16:0) <=> Cardiolipin (tetrahexadecanoyl, n-C16:0) + CMP + H+  (cytosol)

9. 2-acyl-glycerophospho-glycerol acyltransferase (n-C18:0)
   2-Acyl-sn-glycero-3-phosphoglycerol (n-C18:0) + ATP + Octadecanoate (n-C18:0) => AMP + Phosphatidylglycerol (dioctadecanoyl, n-C18:0) + Diphosphate  (cytosol)
   Genes: k141_33_25

10. 2-acyl-glycerophospho-glycerol acyltransferase (n-C18:1)
   2-Acyl-sn-glycero-3-phosphoglycerol (n-C18:1) + ATP + Octadecenoate (n-C18:1) => AMP + Phosphatidylglycerol (dioctadec-11-enoyl, n-C18:1) + Diphosphate  (cytosol)
   Genes: k141_33_25

11. Acyl-(acyl carrier protein):phosphate acyltransferase (C12:0)
   Dodecanoyl-ACP (n-C12:0ACP) + H+ + Phosphate => Acyl carrier protein + Dodecanoly-phosphate (n-C12:0)  (cytosol)

12. Acylphosphatase (C12:0)
   Dodecanoly-phosphate (n-C12:0) + H2O => Dodecanoate (n-C12:0) + 2 H+ + Phosphate  (cytosol)
   Genes: k141_0_36

13. 2-acyl-glycerophospho-ethanolamine acyltransferase (n-C12:0)
   2-Acyl-sn-glycero-3-phosphoethanolamine (n-C12:0) + ATP + Dodecanoate (n-C12:0) => AMP + Phosphatidylethanolamine (didodecanoyl, n-C12:0) + Diphosphate  (cytosol)
   Genes: k141_33_25

14. 2-acyl-glycerophospho-glycerol acyltransferase (n-C12:0)
   2-Acyl-sn-glycero-3-phosphoglycerol (n-C12:0) + ATP + Dodecanoate (n-C12:0) => AMP + Phosphatidylglycerol (didodecanoyl, n-C12:0) + Diphosphate  (cytosol)
   Genes: k141_33_25

15. Acyl-(acyl carrier protein):phosphate acyltransferase (C14:1)
   H+ + Phosphate + Cis-tetradec-7-enoyl-[acyl-carrier protein] (n-C14:1) => Acyl carrier protein + Tetradecanoyl-phosphate (n-C14:1)  (cytosol)

16. Acylphosphatase (C14:1)
   H2O + Tetradecanoyl-phosphate (n-C14:1) => 2 H+ + Phosphate + Tetradecenoate (n-C14:1)  (cytosol)
   Genes: k141_0_36

17. 2-acyl-glycerophospho-ethanolamine acyltransferase (n-C14:1)
   2-Acyl-sn-glycero-3-phosphoethanolamine (n-C14:1) + ATP + Tetradecenoate (n-C14:1) => AMP + Phosphatidylethanolamine (ditetradec-7-enoyl, n-C14:1) + Diphosphate  (cytosol)
   Genes: k141_33_25

18. 2-acyl-glycerophospho-glycerol acyltransferase (n-C14:1)
   2-Acyl-sn-glycero-3-phosphoglycerol (n-C14:1) + ATP + Tetradecenoate (n-C14:1) => AMP + Phosphatidylglycerol (ditetradec-7-enoyl, n-C14:1) + Diphosphate  (cytosol)
   Genes: k141_33_25

19. Acyl-(acyl carrier protein):phosphate acyltransferase (C16:1)
   H+ + Cis-hexadec-9-enoyl-[acyl-carrier protein] (n-C16:1) + Phosphate => Acyl carrier protein + Hexadecanoyl-phosphate (n-C16:1)  (cytosol)

20. Acylphosphatase (C16:1)
   H2O + Hexadecanoyl-phosphate (n-C16:1) => 2 H+ + Hexadecenoate (n-C16:1) + Phosphate  (cytosol)
   Genes: k141_0_36

21. 2-acyl-glycerophospho-ethanolamine acyltransferase (n-C16:1)
   2-Acyl-sn-glycero-3-phosphoethanolamine (n-C16:1) + ATP + Hexadecenoate (n-C16:1) => AMP + Phosphatidylethanolamine (dihexadec-9enoyl, n-C16:1) + Diphosphate  (cytosol)
   Genes: k141_33_25

22. 2-acyl-glycerophospho-glycerol acyltransferase (n-C16:1)
   2-Acyl-sn-glycero-3-phosphoglycerol (n-C16:1) + ATP + Hexadecenoate (n-C16:1) => AMP + Phosphatidylglycerol (dihexadec-9-enoyl, n-C16:1) + Diphosphate  (cytosol)
   Genes: k141_33_25

23. Aldose reductase (acetol)
   Acetol cytosol + H+ + NADH => (R)-Propane-1,2-diol + NAD+  (cytosol)
   Genes: k141_54_15

24. Diacylglycerol kinase (n-C14:0)
   1,2-Diacyl-sn-glycerol (ditetradecanoyl, n-C14:0) + ATP => ADP + H+ + 1,2-ditetradecanoyl-sn-glycerol 3-phosphate  (cytosol)

25. CDP-diacylglycerol synthetase (n-C14:0), EC 2.7.7.41
   CTP + H+ + 1,2-ditetradecanoyl-sn-glycerol 3-phosphate => CDP-1,2-ditetradecanoylglycerol + Diphosphate  (cytosol)
   Genes: k141_27_14

26. Phosphatidylglycerol synthase (n-C14:0)
   CDP-1,2-ditetradecanoylglycerol + Glycerol 3-phosphate => CMP + H+ + Phosphatidylglycerophosphate (ditetradecanoyl, n-C14:0)  (cytosol)
   Genes: k141_15_2 or k141_46_11

27. Diacylglycerol kinase (n-C14:1)
   1,2-Diacyl-sn-glycerol (ditetradec-7-enoyl, n-C14:1) + ATP => ADP + H+ + 1,2-ditetradec-7-enoyl-sn-glycerol 3-phosphate  (cytosol)

28. CDP-diacylglycerol synthetase (n-C14:1), EC 2.7.7.41
   CTP + H+ + 1,2-ditetradec-7-enoyl-sn-glycerol 3-phosphate => CDP-1,2-ditetradec-7-enoylglycerol + Diphosphate  (cytosol)
   Genes: k141_27_14

29. Phosphatidylglycerol synthase (n-C14:1)
   CDP-1,2-ditetradec-7-enoylglycerol + Glycerol 3-phosphate => CMP + H+ + Phosphatidylglycerophosphate (ditetradec-7-enoyl, n-C14:1)  (cytosol)
   Genes: k141_15_2 or k141_46_11

30. Diacylglycerol kinase (n-C16:0), EC 2.7.1.107
   1,2-Diacyl-sn-glycerol (dihexadecanoyl, n-C16:0) + ATP => ADP + H+ + 1,2-dihexadecanoyl-sn-glycerol 3-phosphate  (cytosol)
   Genes: k141_60_8

31. CDP-diacylglycerol synthetase (n-C16:0), EC 2.7.7.41
   CTP + H+ + 1,2-dihexadecanoyl-sn-glycerol 3-phosphate => CDP-1,2-dihexadecanoylglycerol + Diphosphate  (cytosol)
   Genes: k141_27_14

32. CDPPT160
   CDP-1,2-dihexadecanoylglycerol + Myo-Inositol => CMP + H+ + Phosphatidyl 1D myo inositol  (cytosol)

33. Phosphatidylglycerol synthase (n-C16:0), EC 2.7.8.5
   CDP-1,2-dihexadecanoylglycerol + Glycerol 3-phosphate => CMP + H+ + Phosphatidylglycerophosphate (dihexadecanoyl, n-C16:0)  (cytosol)
   Genes: k141_15_2 or k141_46_11

34. Diacylglycerol kinase (n-C16:1)
   1,2-Diacyl-sn-glycerol (dihexadec-9-enoyl, n-C16:1) + ATP => ADP + H+ + 1,2-dihexadec-9-enoyl-sn-glycerol 3-phosphate  (cytosol)

35. CDP-diacylglycerol synthetase (n-C16:1), EC 2.7.7.41
   CTP + H+ + 1,2-dihexadec-9-enoyl-sn-glycerol 3-phosphate => CDP-1,2-dihexadec-9-enoylglycerol + Diphosphate  (cytosol)
   Genes: k141_27_14

36. Phosphatidylglycerol synthase (n-C16:1), EC 2.7.8.5
   CDP-1,2-dihexadec-9-enoylglycerol + Glycerol 3-phosphate => CMP + H+ + Phosphatidylglycerophosphate (dihexadec-9-enoyl, n-C16:1)  (cytosol)
   Genes: k141_15_2 or k141_46_11

37. Diacylglycerol kinase (n-C18:0)
   1,2-Diacyl-sn-glycerol (dioctadecanoyl, n-C18:0) + ATP => ADP + H+ + 1,2-dioctadecanoyl-sn-glycerol 3-phosphate  (cytosol)

38. CDP-diacylglycerol synthetase (n-C18:0), EC 2.7.7.41
   CTP + H+ + 1,2-dioctadecanoyl-sn-glycerol 3-phosphate => CDP-1,2-dioctadecanoylglycerol + Diphosphate  (cytosol)
   Genes: k141_27_14

39. Phosphatidylglycerol synthase (n-C18:0), EC 2.7.8.5
   CDP-1,2-dioctadecanoylglycerol + Glycerol 3-phosphate => CMP + H+ + Phosphatidylglycerophosphate (dioctadecanoyl, n-C18:0)  (cytosol)
   Genes: k141_15_2 or k141_46_11

40. Diacylglycerol kinase (n-C18:1)
   1,2-Diacyl-sn-glycerol (dioctadec-11-enoyl, n-C18:1) + ATP => ADP + H+ + 1,2-dioctadec-11-enoyl-sn-glycerol 3-phosphate  (cytosol)

41. CDP-diacylglycerol synthetase (n-C18:1), EC 2.7.7.41
   CTP + H+ + 1,2-dioctadec-11-enoyl-sn-glycerol 3-phosphate => CDP-1,2-dioctadec-11-enoylglycerol + Diphosphate  (cytosol)
   Genes: k141_27_14

42. Phosphatidylglycerol synthase (n-C18:1), EC 2.7.8.5
   CDP-1,2-dioctadec-11-enoylglycerol + Glycerol 3-phosphate => CMP + H+ + Phosphatidylglycerophosphate (dioctadec-11-enoyl, n-C18:1)  (cytosol)
   Genes: k141_15_2 or k141_46_11

43. Glycerol 3 phosphate dehydrogenase  NAD, EC 1.1.1.8, 1.1.1.94
   Dihydroxyacetone phosphate + H+ + NADH <=> Glycerol 3-phosphate + NAD+  (cytosol)
   Genes: k141_42_4

44. Glycerol-3-phosphate acyltransferase (C12:0), EC 2.3.1.15
   Dodecanoyl-ACP (n-C12:0ACP) + Glycerol 3-phosphate => 1-dodecanoyl-sn-glycerol 3-phosphate + Acyl carrier protein  (cytosol)

45. 1-tetradecanoyl-sn-glycerol 3-phosphate O-acyltransferase (n-C12:0), EC 2.3.1.51
   1-dodecanoyl-sn-glycerol 3-phosphate + Dodecanoyl-ACP (n-C12:0ACP) => Acyl carrier protein + 1,2-didodecanoyl-sn-glycerol 3-phosphate  (cytosol)
   Genes: k141_15_16

46. CDP-diacylglycerol synthetase (n-C12:0), EC 2.7.7.41
   CTP + H+ + 1,2-didodecanoyl-sn-glycerol 3-phosphate => CDP-1,2-didodecanoylglycerol + Diphosphate  (cytosol)
   Genes: k141_27_14

47. Phosphatidylglycerol synthase (n-C12:0), EC 2.7.8.5
   CDP-1,2-didodecanoylglycerol + Glycerol 3-phosphate => CMP + H+ + Phosphatidylglycerophosphate (didodecanoyl, n-C12:0)  (cytosol)
   Genes: k141_15_2 or k141_46_11

48. Glycerol-3-phosphate acyltransferase (C14:1), EC 2.3.1.15
   Glycerol 3-phosphate + Cis-tetradec-7-enoyl-[acyl-carrier protein] (n-C14:1) => 1-tetradec-7-enoyl-sn-glycerol 3-phosphate + Acyl carrier protein  (cytosol)

49. 1-tetradec-7-enoyl-sn-glycerol 3-phosphate O-acyltransferase (n-C14:1), EC 2.3.1.51
   1-tetradec-7-enoyl-sn-glycerol 3-phosphate + Cis-tetradec-7-enoyl-[acyl-carrier protein] (n-C14:1) => Acyl carrier protein + 1,2-ditetradec-7-enoyl-sn-glycerol 3-phosphate  (cytosol)
   Genes: k141_15_16

50. Glycerol-3-phosphate acyltransferase (C16:1), EC 2.3.1.15
   Glycerol 3-phosphate + Cis-hexadec-9-enoyl-[acyl-carrier protein] (n-C16:1) => 1-hexadec-9-enoyl-sn-glycerol 3-phosphate + Acyl carrier protein  (cytosol)

51. 1-hexadec-7-enoyl-sn-glycerol 3-phosphate O-acyltransferase (n-C16:1), EC 2.3.1.51
   1-hexadec-9-enoyl-sn-glycerol 3-phosphate + Cis-hexadec-9-enoyl-[acyl-carrier protein] (n-C16:1) => Acyl carrier protein + 1,2-dihexadec-9-enoyl-sn-glycerol 3-phosphate  (cytosol)
   Genes: k141_15_16

52. Glycerophosphodiester phosphodiesterase (Glycerophosphocholine), EC 3.1.4.2, 3.1.4.46
   Sn-Glycero-3-phosphocholine + H2O => Choline + Glycerol 3-phosphate + H+  (cytosol)
   Genes: k141_9_9

53. Glycerophosphodiester phosphodiesterase (Glycerophosphoethanolamine), EC 3.1.4.2, 3.1.4.46
   Sn-Glycero-3-phosphoethanolamine + H2O => Ethanolamine + Glycerol 3-phosphate + H+  (cytosol)
   Genes: k141_9_9

54. Glycerophosphodiester phosphodiesterase (Glycerophosphoserine), EC 3.1.4.46
   Glycerophosphoserine + H2O => Glycerol 3-phosphate + H+ + L-Serine  (cytosol)
   Genes: k141_9_9

55. Glycerophosphodiester phosphodiesterase (Glycerophosphoinositol), EC 3.1.4.44
   Sn-Glycero-3-phospho-1-inositol + H2O => Glycerol 3-phosphate + H+ + Myo-Inositol  (cytosol)
   Genes: k141_9_9

56. Lysophospholipase L2 (2-acylglycerophosphoglycerol, n-C14:1)
   2-Acyl-sn-glycero-3-phosphoglycerol (n-C14:1) + H2O => Glycerophosphoglycerol + H+ + Tetradecenoate (n-C14:1)  (cytosol)

57. Glycerophosphodiester phosphodiesterase (Glycerophosphoglycerol), EC 3.1.4.46
   Glycerophosphoglycerol + H2O => Glycerol 3-phosphate + Glycerol + H+  (cytosol)
   Genes: k141_9_9

58. Lysophospholipase L2 (2-acylglycerophosphoglycerol, n-C16:1)
   2-Acyl-sn-glycero-3-phosphoglycerol (n-C16:1) + H2O => Glycerophosphoglycerol + H+ + Hexadecenoate (n-C16:1)  (cytosol)

59. Phosphatidate phosphatase (periplasmic, n-C14:1)
   H2O + 1,2-ditetradec-7-enoyl-sn-glycerol 3-phosphate => 1,2-Diacyl-sn-glycerol (ditetradec-7-enoyl, n-C14:1) + Phosphate  (periplasm)

60. Phosphatidate phosphatase (periplasmic, n-C16:0), EC 3.1.3.4
   H2O + 1,2-dihexadecanoyl-sn-glycerol 3-phosphate => 1,2-Diacyl-sn-glycerol (dihexadecanoyl, n-C16:0) + Phosphate  (periplasm)

61. Phosphatidate phosphatase (periplasmic, n-C16:1)
   H2O + 1,2-dihexadec-9-enoyl-sn-glycerol 3-phosphate => 1,2-Diacyl-sn-glycerol (dihexadec-9-enoyl, n-C16:1) + Phosphate  (periplasm)

62. Phosphatidylglycerol phosphate phosphatase (periplasm, n-C14:0), EC 3.1.3.27
   H2O + Phosphatidylglycerophosphate (didodecanoyl, n-C12:0) => Phosphatidylglycerol (didodecanoyl, n-C12:0) + Phosphate  (periplasm)

63. Phospholipase A1 (phosphatidylglycerol, n-C12:0) (periplasm)
   H2O + Phosphatidylglycerol (didodecanoyl, n-C12:0) => 2-Acyl-sn-glycero-3-phosphoglycerol (n-C12:0) + Dodecanoate (n-C12:0) + H+  (periplasm)

64. Phospholipase A2 (phosphatidylglycerol, n-C12:0) (periplasm)
   H2O + Phosphatidylglycerol (didodecanoyl, n-C12:0) => 1-Acyl-sn-glycero-3-phosphoglycerol (n-C12:0) + Dodecanoate (n-C12:0) + H+  (periplasm)

65. Lysophospholipase L1 (2-acylglycerophosphoglycerol, n-C12:0) (periplasm)
   1-Acyl-sn-glycero-3-phosphoglycerol (n-C12:0) + H2O => Dodecanoate (n-C12:0) + Glycerophosphoglycerol + H+  (periplasm)

66. Phosphatidylglycerol phosphate phosphatase (periplasm, n-C14:0)
   H2O + Phosphatidylglycerophosphate (ditetradecanoyl, n-C14:0) => Phosphatidylglycerol (ditetradecanoyl, n-C14:0) + Phosphate  (periplasm)

67. Cardiolipin synthase (periplasmic, n-C14:0)
   2 Phosphatidylglycerol (ditetradecanoyl, n-C14:0) <=> Cardiolipin (tetratetradecanoyl, n-C14:0) + Glycerol  (periplasm)

68. Cardiolipin hydrolase (periplasm, n-C14:0)
   Cardiolipin (tetratetradecanoyl, n-C14:0) + H2O => H+ + 1,2-ditetradecanoyl-sn-glycerol 3-phosphate + Phosphatidylglycerol (ditetradecanoyl, n-C14:0)  (periplasm)

69. Phosphatidate phosphatase (periplasmic, n-C14:0)
   H2O + 1,2-ditetradecanoyl-sn-glycerol 3-phosphate => 1,2-Diacyl-sn-glycerol (ditetradecanoyl, n-C14:0) + Phosphate  (periplasm)

70. Phospholipase A1 (phosphatidylglycerol, n-C14:0) (periplasm)
   H2O + Phosphatidylglycerol (ditetradecanoyl, n-C14:0) => 2-Acyl-sn-glycero-3-phosphoglycerol (n-C14:0) + H+ + Tetradecanoate (n-C14:0)  (periplasm)

71. Cardiolipin synthase (periplasmic, n-C18:0)
   2 Phosphatidylglycerol (dioctadecanoyl, n-C18:0) <=> Cardiolipin (tetraoctadecanoyl, n-C18:0) + Glycerol  (periplasm)

72. Cardiolipin hydrolase (periplasm, n-C18:0)
   Cardiolipin (tetraoctadecanoyl, n-C18:0) + H2O => H+ + 1,2-dioctadecanoyl-sn-glycerol 3-phosphate + Phosphatidylglycerol (dioctadecanoyl, n-C18:0)  (periplasm)

73. Phosphatidate phosphatase (periplasmic, n-C18:0)
   H2O + 1,2-dioctadecanoyl-sn-glycerol 3-phosphate => 1,2-Diacyl-sn-glycerol (dioctadecanoyl, n-C18:0) + Phosphate  (periplasm)

74. Phospholipase A1 (phosphatidylglycerol, n-C18:0) (periplasm)
   H2O + Phosphatidylglycerol (dioctadecanoyl, n-C18:0) => 2-Acyl-sn-glycero-3-phosphoglycerol (n-C18:0) + H+ + Octadecanoate (n-C18:0)  (periplasm)

75. Cardiolipin synthase (periplasmic, n-C18:1)
   2 Phosphatidylglycerol (dioctadec-11-enoyl, n-C18:1) <=> Cardiolipin (tetraoctadec-11-enoyl, n-C18:1) + Glycerol  (periplasm)

76. Cardiolipin hydrolase (periplasm, n-C18:1)
   Cardiolipin (tetraoctadec-11-enoyl, n-C18:1) + H2O => H+ + 1,2-dioctadec-11-enoyl-sn-glycerol 3-phosphate + Phosphatidylglycerol (dioctadec-11-enoyl, n-C18:1)  (periplasm)

77. Phosphatidate phosphatase (periplasmic, n-C18:1)
   H2O + 1,2-dioctadec-11-enoyl-sn-glycerol 3-phosphate => 1,2-Diacyl-sn-glycerol (dioctadec-11-enoyl, n-C18:1) + Phosphate  (periplasm)

78. Phospholipase A1 (phosphatidylglycerol, n-C18:1) (periplasm)
   H2O + Phosphatidylglycerol (dioctadec-11-enoyl, n-C18:1) => 2-Acyl-sn-glycero-3-phosphoglycerol (n-C18:1) + H+ + Octadecenoate (n-C18:1)  (periplasm)

79. Phosphatidylglycerol phosphate phosphatase (periplasm, n-C14:1)
   H2O + Phosphatidylglycerophosphate (ditetradec-7-enoyl, n-C14:1) => Phosphatidylglycerol (ditetradec-7-enoyl, n-C14:1) + Phosphate  (periplasm)

80. Phospholipase A1 (phosphatidylglycerol, n-C14:1) (periplasm)
   H2O + Phosphatidylglycerol (ditetradec-7-enoyl, n-C14:1) => 2-Acyl-sn-glycero-3-phosphoglycerol (n-C14:1) + H+ + Tetradecenoate (n-C14:1)  (periplasm)

81. Phosphatidylglycerol phosphate phosphatase (periplasm, n-C16:0), EC 3.1.3.27
   H2O + Phosphatidylglycerophosphate (dihexadecanoyl, n-C16:0) => Phosphatidylglycerol (dihexadecanoyl, n-C16:0) + Phosphate  (periplasm)

82. Phospholipase A1 (phosphatidylglycerol, n-C16:0) (periplasm)
   H2O + Phosphatidylglycerol (dihexadecanoyl, n-C16:0) => 2-Acyl-sn-glycero-3-phosphoglycerol (n-C16:0) + H+ + Hexadecanoate (n-C16:0)  (periplasm)

83. Phosphatidylglycerol phosphate phosphatase (periplasm, n-C16:1), EC 3.1.3.27
   H2O + Phosphatidylglycerophosphate (dihexadec-9-enoyl, n-C16:1) => Phosphatidylglycerol (dihexadec-9-enoyl, n-C16:1) + Phosphate  (periplasm)

84. Phospholipase A1 (phosphatidylglycerol, n-C16:1) (periplasm)
   H2O + Phosphatidylglycerol (dihexadec-9-enoyl, n-C16:1) => 2-Acyl-sn-glycero-3-phosphoglycerol (n-C16:1) + H+ + Hexadecenoate (n-C16:1)  (periplasm)

85. Phosphatidylglycerol phosphate phosphatase (periplasm, n-C18:0), EC 3.1.3.27
   H2O + Phosphatidylglycerophosphate (dioctadecanoyl, n-C18:0) => Phosphatidylglycerol (dioctadecanoyl, n-C18:0) + Phosphate  (periplasm)

86. Phosphatidylglycerol phosphate phosphatase (periplasm, n-C18:1), EC 3.1.3.27
   H2O + Phosphatidylglycerophosphate (dioctadec-11-enoyl, n-C18:1) => Phosphatidylglycerol (dioctadec-11-enoyl, n-C18:1) + Phosphate  (periplasm)

87. Phospholipase A1 (phosphatidylethanolamine, n-C12:0) (periplasm)
   H2O + Phosphatidylethanolamine (didodecanoyl, n-C12:0) => 2-Acyl-sn-glycero-3-phosphoethanolamine (n-C12:0) + Dodecanoate (n-C12:0) + H+  (periplasm)

88. Phospholipase A1 (phosphatidylethanolamine, n-C14:0) (periplasm)
   H2O + Phosphatidylethanolamine (ditetradecanoyl, n-C14:0) => 2-Acyl-sn-glycero-3-phosphoethanolamine (n-C14:0) + H+ + Tetradecanoate (n-C14:0)  (periplasm)

89. Phospholipase A1 (phosphatidylethanolamine, n-C14:1) (periplasm)
   H2O + Phosphatidylethanolamine (ditetradec-7-enoyl, n-C14:1) => 2-Acyl-sn-glycero-3-phosphoethanolamine (n-C14:1) + H+ + Tetradecenoate (n-C14:1)  (periplasm)

90. Phospholipase A1 (phosphatidylethanolamine, n-C16:0) (periplasm), EC 3.1.1.32
   H2O + Phosphatidylethanolamine (dihexadecanoyl, n-C16:0) => 2-Acyl-sn-glycero-3-phosphoethanolamine (n-C16:0) + H+ + Hexadecanoate (n-C16:0)  (periplasm)

91. Phospholipase A1 (phosphatidylethanolamine, n-C16:1) (periplasm)
   H2O + Phosphatidylethanolamine (dihexadec-9enoyl, n-C16:1) => 2-Acyl-sn-glycero-3-phosphoethanolamine (n-C16:1) + H+ + Hexadecenoate (n-C16:1)  (periplasm)

92. Phospholipase A1 (phosphatidylethanolamine, n-C18:0) (periplasm), EC 3.1.1.32
   H2O + Phosphatidylethanolamine (dioctadecanoyl, n-C18:0) => 2-Acyl-sn-glycero-3-phosphoethanolamine (n-C18:0) + H+ + Octadecanoate (n-C18:0)  (periplasm)

93. Phospholipase A1 (phosphatidylethanolamine, n-C18:1) (periplasm)
   H2O + Phosphatidylethanolamine (dioctadec-11-enoyl, n-C18:1) => 2-Acyl-sn-glycero-3-phosphoethanolamine (n-C18:1) + H+ + Octadecenoate (n-C18:1)  (periplasm)

94. Phospholipase A2 (phosphatidate, n-C12:0) (periplasm), EC 3.1.1.4
   H2O + 1,2-didodecanoyl-sn-glycerol 3-phosphate => 1-dodecanoyl-sn-glycerol 3-phosphate + Dodecanoate (n-C12:0) + H+  (periplasm)

95. Lysophospholipase L1 (2-acylglycerophosphotidate, n-C12:0) (periplasm), EC 3.1.1.5
   1-dodecanoyl-sn-glycerol 3-phosphate + H2O => Dodecanoate (n-C12:0) + Glycerol 3-phosphate + H+  (periplasm)

Genes: k141_33_25, k141_15_16, k141_54_15, k141_0_36, k141_60_8, k141_27_14, k141_42_4, k141_9_9, k141_15_2, k141_46_11